Taurine and hypotaurine metabolism in Culturomica massiliensis (metagenomic species pangenome msp_0184)
Subsystem of Gut microbiome atlas model msp_0184, a genome-scale metabolic model of Culturomica massiliensis (metagenomic species pangenome msp_0184). It holds 6 reactions.
The model file names no subsystems; reactions are grouped by the subsystem or pathway that their identifiers have in BiGG, VMH, KEGG or MetaCyc, so a group may be only a fragment of its pathway.

1. Acetyl-CoA:orthophosphate acetyltransferase, EC 2.3.1.8
   Phosphate + Acetyl-CoA + H+ ⇌ CoA + Acetylphosphate  (cytosol)

2. ATP:acetate phosphotransferase, EC 2.7.2.1, 2.7.2.15
   ADP + Acetylphosphate → ATP + Acetate + H+  (cytosol)

3. 3-Sulfoalanine carboxy-lyase, EC 4.1.1.15, 4.1.1.29
   H+ + L-Cysteate → CO2 + Taurine  (cytosol)

4. Taurine:ferricytochrome-c oxidoreductase (deaminating), EC 1.4.2.-
   H2O + 2 Cytochrome c3+ + Taurine → NH3 + 2 H+ + 2 Cytochrome c2+ + Sulfoacetaldehyde  (cytosol)

5. Taurine, 2-oxoglutarate:O2 oxidoreductase (sulfite-forming), EC 1.14.11.17
   O2 + 2-Oxoglutarate + Taurine → CO2 + Succinate + Sulfite + Aminoacetaldehyde  (cytosol)

6. 3-Sulfino-L-alanine carboxy-lyase, EC 4.1.1.15, 4.1.1.29
   H+ + 3-Sulfinoalanine → CO2 + Hypotaurine  (cytosol)